Cardiolipin Biosynthesis CL(20:2(11Z,14Z)/14:0/18:1(9Z)/20:2(11Z,14Z)) (PW230629)

Organism: Homo sapiens
Category: Metabolic

Summary:
Cardiolipin (CL) is an important component of the inner mitochondrial membrane where it constitutes about 20% of the total lipid composition. It is essential for the optimal function of numerous enzymes that are involved in mitochondrial energy metabolism (Wikipedia). Cardiolipin biosynthesis occurs mainly in the mitochondria, but there also exists an alternative synthesis route for CDP-diacylglycerol that takes place in the endoplasmic reticulum. This second route may supplement this pathway. All membrane-localized enzymes are coloured dark green in the image. First, dihydroxyacetone phosphate (or glycerone phosphate) from glycolysis is used by the cytosolic enzyme glycerol-3-phosphate dehydrogenase [NAD(+)] to synthesize sn-glycerol 3-phosphate. Second, the mitochondrial outer membrane enzyme glycerol-3-phosphate acyltransferase esterifies an acyl-group to the sn-1 position of sn-glycerol 3-phosphate to form 1-acyl-sn-glycerol 3-phosphate (lysophosphatidic acid or LPA). Third, the enzyme 1-acyl-sn-glycerol-3-phosphate acyltransferase converts LPA into phosphatidic acid (PA or 1,2-diacyl-sn-glycerol 3-phosphate) by esterifying an acyl-group to the sn-2 position of the glycerol backbone. PA is then transferred to the inner mitochondrial membrane to continue cardiolipin synthesis. Fourth, magnesium-dependent phosphatidate cytidylyltransferase catalyzes the conversion of PA into CDP-diacylglycerol. Fifth, CDP-diacylglycerol--glycerol-3-phosphate 3-phosphatidyltransferase synthesizes phosphatidylglycerophosphate (PGP). Sixth, phosphatidylglycerophosphatase and protein-tyrosine phosphatase dephosphorylates PGP to form phosphatidylglycerol (PG). Last, cardiolipin synthase catalyzes the synthesis of cardiolipin by transferring a phosphatidyl group from a second CDP-diacylglycerol to PG. It requires a divalent metal cation cofactor.

Proteins:
Glycerol-3-phosphate dehydrogenase [NAD(+)], cytoplasmic (GPD1, P21695); 1-Acyl-sn-glycerol-3-phosphate acyltransferase epsilon (AGPAT5, Q9NUQ2); Phosphatidate cytidylyltransferase 2 (CDS2, O95674); CDP-diacylglycerol--glycerol-3-phosphate 3-phosphatidyltransferase, mitochondrial (PGS1, Q32NB8); Phosphatidylglycerophosphatase and protein-tyrosine phosphatase 1 (PTPMT1, Q8WUK0); Cardiolipin synthase (CRLS1, Q9UJA2); Glycerol-3-phosphate acyltransferase

Genes in the diagram:
GPAM

Metabolites:
Coenzyme A; Cytidine monophosphate; Cytidine triphosphate; Dihydroxyacetone phosphate; Eicosadienoyl-CoA; Glycerol 3-phosphate; Hydrogen Ion; LysoPA(20:2(11Z,14Z)/0:0); NAD; NADH; PA(20:2(11Z,14Z)/14:0); PG(16:0/16:0); Phosphate; Pyrophosphate; Tetradecanoyl-CoA ; Water

Reactions among these elements:
1. Dihydroxyacetone phosphate + NADH => Glycerol 3-phosphate + NAD; catalysed by Glycerol-3-phosphate dehydrogenase [NAD(+)], cytoplasmic (GPD1)
2. Eicosadienoyl-CoA + Glycerol 3-phosphate => Coenzyme A + LysoPA(20:2(11Z,14Z)/0:0); catalysed by Glycerol-3-phosphate acyltransferase (GPAM)

References:
PMID 16678169, PMID 21173190, PMID 22409430, PMID 16460752